Fructose and mannose metabolism in Serratia liquefaciens
Subsystem of Serratia_liquefaciens_S45_bc45_testmultiplegenomes (TheMEMOLab/SalmonMicrobialGenomeAtlas_SMGA), a genome-scale metabolic model of Serratia liquefaciens. It holds 8 reactions and 7 genes.
The model file names no subsystems; reactions are grouped by the subsystem or pathway that their identifiers have in BiGG, VMH, KEGG or MetaCyc, so a group may be only a fragment of its pathway.

- D-Mannose 6-phosphate <=> D-Mannose 1-phosphate in the cytosol. D mannose 6 phosphate 1 6 phosphomutase (EC 5.4.2.8), encoded by Serratia_liquefaciens_S45_bc45__testmultiplegenomes.RAST.CDS.179.
- H2O + GDP-D-mannose <=> 2 H+ + GMP + D-Mannose 1-phosphate in the cytosol. GDP mannose mannophosphohydrolase (EC 3.6.1.-, 3.6.1.21), encoded by Serratia_liquefaciens_S45_bc45__testmultiplegenomes.RAST.CDS.3353.
- GDP + D-Mannose 1-phosphate => Phosphate + GDP-D-mannose in the cytosol. GDP D mannose 1 phosphate guanylyltransferase (EC 2.7.7.22), encoded by Serratia_liquefaciens_S45_bc45__testmultiplegenomes.RAST.CDS.180.
- GTP + D-Mannose 1-phosphate => Diphosphate + GDP-D-mannose in the cytosol. GTP alpha D mannose 1 phosphate guanylyltransferase (EC 2.7.7.13), encoded by Serratia_liquefaciens_S45_bc45__testmultiplegenomes.RAST.CDS.180.
- ATP + D-Fructose 1-phosphate => H+ + ADP + D-Fructose 1,6-bisphosphate in the cytosol. ATP D fructose 1 phosphate 6 phosphotransferase (EC 2.7.1.56), encoded by Serratia_liquefaciens_S45_bc45__testmultiplegenomes.RAST.CDS.3663.
- D-Fructose 1-phosphate <=> Dihydroxyacetone phosphate + D-Glyceraldehyde in the cytosol. D Fructose 1 phosphate D glyceraldehyde 3 phosphate lyase (EC 4.1.2.13), encoded by Serratia_liquefaciens_S45_bc45__testmultiplegenomes.RAST.CDS.2852.
- NAD+ + D-Sorbitol 6-phosphate <=> H+ + NADH + D-Fructose 6-phosphate in the cytosol. D sorbitol 6 phosphate NAD 2 oxidoreductase (EC 1.1.1.140), encoded by Serratia_liquefaciens_S45_bc45__testmultiplegenomes.RAST.CDS.3253.
- L Sorbose + nprsphis <=> srbL1p + phis in the cytosol. Protein Npai phosphohistidine sugar Npai phosphotransferase (EC 2.7.1.69), encoded by Serratia_liquefaciens_S45_bc45__testmultiplegenomes.RAST.CDS.4187.